# Vancomycin resistance - Salmonella enterica subsp. enterica serovar Typhimurium U288
KEGG pathway setu01502
Organism: Salmonella enterica subsp. enterica serovar Typhimurium U288 (Prokaryotes > Bacteria > Enterobacteria > Salmonella)
Genes are placed on KEGG's reference pathway by orthology. The organism may not use every step.
Only part of this genome's gene assignments is listed here.
Class: Human Diseases > Drug resistance: antimicrobial

Genes
* mraY (STU288_00625): phospho-N-acetylmuramoyl-pentapeptide-transferase [K01000; EC 2.7.8.13]
* dadX (STU288_05375): alanine racemase [K01775; EC 5.1.1.1]
* alr (STU288_21330): alanine racemase [K01775; EC 5.1.1.1]
* ddl (STU288_00650): D-alanine--D-alanine ligase [K01921; EC 6.3.2.4]
* ddl (STU288_12490): D-alanyl-alanine synthetase A [K01921; EC 6.3.2.4]
* murF (STU288_00620): UDP-N-acetylmuramoyl-tripeptide--D-alanyl-D-alanine ligase [K01929; EC 6.3.2.10]
* murG (STU288_00640): undecaprenyldiphospho-muramoylpentapeptide beta-N-acetylglucosaminyltransferase [K02563; EC 2.4.1.227]
* STU288_04345: D-alanyl-D-alanine dipeptidase [K08641; EC 3.4.13.22]
